Nitrosomonas_0 (cgj-tang/MAMBO_MCMC_run): Reactions with no subsystem (part 2 of 2)
Organism: Nitrosomonas europaea ATCC 19718
306 reactions and 220 genes.

- Glycerol-3-phosphate + CDP-1,2-dianteisopentadecanoylglycerol <=> CMP + Dianteisopentadecanoylphosphatidylglycerophosphate in the cytosol_0. anteisopentadecanoyl-CDPdiacylglycerol:sn-glycerol-3-phosphate 3-phosphatidyltransferase (EC 2.7.8.5), encoded by fig|228410.6.peg.2390.
- H2O + Dianteisopentadecanoylphosphatidylglycerophosphate => Phosphate + H+ + Dianteisopentadecanoylphosphatidylglycerol in the cytosol_0. anteisopentadecanoyl-Phosphatidylglycerophosphate phosphohydrolase (EC 3.1.3.27), encoded by fig|228410.6.peg.2874.
- Glycerol-3-phosphate + CDP-1,2-dihexadecanoylglycerol <=> CMP + Phosphatidylglycerophosphate dihexadecanoyl in the cytosol_0. Phosphatidylglycerol synthase (n-C16:0) (EC 2.7.8.5), encoded by fig|228410.6.peg.2390.
- H2O + Phosphatidylglycerophosphate dihexadecanoyl => Phosphate + H+ + Phosphatidylglycerol dihexadecanoyl in the cytosol_0. phosphatidylglycerol phosphate phosphatase (n-C16:0) (EC 3.1.3.27), encoded by fig|228410.6.peg.2874.
- Glycerol-3-phosphate + CDP-1,2-dioctadec-11-enoylglycerol <=> CMP + Phosphatidylglycerophosphate dioctadec-11-enoyl in the cytosol_0. Phosphatidylglycerol synthase (n-C18:1) (EC 2.7.8.5), encoded by fig|228410.6.peg.2390.
- H2O + Phosphatidylglycerophosphate dioctadec-11-enoyl => Phosphate + H+ + Phosphatidylglycerol dioctadec-11-enoyl in the cytosol_0. phosphatidylglycerol phosphate phosphatase (n-C18:1) (EC 3.1.3.27), encoded by fig|228410.6.peg.2874.
- Glycerol-3-phosphate + Menaquinone 8 => Glycerone-phosphate + Menaquinol 8 in the cytosol_0. glycerol-3-phosphate dehydrogenase (menaquinone-8) (EC 1.1.99.5), encoded by fig|228410.6.peg.410.
- Fumarate + Menaquinol 8 <=> Succinate + Menaquinone 8 in the cytosol_0. fumarate reductase (EC 1.3.99.1), encoded by (fig|228410.6.peg.1161) or unknown genes and (fig|228410.6.peg.1160) and (fig|228410.6.peg.1159)) or ((fig|228410.6.peg.2652) and (fig|228410.6.peg.1161)).
- Fumarate + 2-Demethylmenaquinol 8 <=> Succinate + 2-Demethylmenaquinone 8 in the cytosol_0. fumarate reductase (EC 1.3.99.1), encoded by (fig|228410.6.peg.1161) or unknown genes and (fig|228410.6.peg.1159) and (fig|228410.6.peg.1160) and unknown genes or ((fig|228410.6.peg.1161) and (fig|228410.6.peg.2652)).
- NADH + H+ + 2-Demethylmenaquinone 8 => NAD + 2-Demethylmenaquinol 8 in the cytosol_0. quinone reductase (EC 1.6.5.2, 1.6.5.3), encoded by fig|228410.6.peg.2487.
- Glycolate + 2-Demethylmenaquinone 8 => Glyoxalate + 2-Demethylmenaquinol 8 in the cytosol_0. Glycolate oxidase, encoded by (fig|228410.6.peg.758) and (fig|228410.6.peg.757) and (fig|228410.6.peg.756).
- Glycolate + Ubiquinone-8 <=> Glyoxalate + Ubiquinol-8 in the cytosol_0. Glycolate oxidase, encoded by (fig|228410.6.peg.756) and (fig|228410.6.peg.757) and (fig|228410.6.peg.758).
- S-Adenosyl-L-methionine + 2-Demethylmenaquinone 8 => S-Adenosyl-homocysteine + H+ + Menaquinone 8 in the cytosol_0. S-adenosylmethione:2-demethylmenaquinone methyltransferase, encoded by unknown gene.
- S-Adenosyl-L-methionine + Calmodulin L-lysine <=> S-Adenosyl-homocysteine + H+ + Calmodulin N6-methyl-L-lysine in the cytosol_0. S-Adenosyl-L-methionine:calmodulin-L-lysine N6-methyltransferase (EC 2.1.1.60), encoded by fig|228410.6.peg.2861.
- S-Adenosyl-homocysteine + H+ + Menaquinone 7 => S-Adenosyl-L-methionine + 2dmmq7 in the cytosol_0. S-adenosylmethione:2-demthylmenaquinone methyltransferase (menaquinone 7), encoded by unknown gene.
- S-Adenosyl-L-methionine + S + Dethiobiotin => L-Methionine + H+ + BIOT + 5'-Deoxyadenosine in the cytosol_0. Biotin synthase (EC 2.8.1.6), encoded by fig|228410.6.peg.2578.
- S-Adenosyl-L-methionine + Tetrahydropteroyltri-L-glutamate => S-Adenosyl-homocysteine + H+ + 5-Methyltetrahydropteroyltri-L-glutamate in the cytosol_0. Methyltransferase (EC 2.1.1.-), encoded by fig|228410.6.peg.1614.
- NADH + CO2 + PPi + H+ + 2dmmq7 => NAD + 1-4-Dihydroxy-2-naphthoate + all-trans-Heptaprenyl diphosphate in the cytosol_0. 1 4 dihydroxy 2 naphthoate octaprenyltransferase, encoded by unknown gene.
- Isopentenyldiphosphate + all-trans-Heptaprenyl diphosphate => PPi + H+ + Farnesylfarnesylgeraniol in the cytosol_0. rxn12008 (EC 2.5.1.-), encoded by fig|228410.6.peg.2148.
- NADH + H+ + Menaquinone 8 => NAD + Menaquinol 8 in the cytosol_0. NADH dehydrogenase (menaquinone-8 & 0 protons) (EC 1.6.5.3), encoded by fig|228410.6.peg.2487.
- L-Lactate + Menaquinone 8 => Pyruvate + Menaquinol 8 in the cytosol_0. L-Lactate dehydrogenase (menaquinone) (EC 1.1.2.3), encoded by fig|228410.6.peg.2389.
- TPP + ALCTT <=> Pyruvate + 2-Hydroxyethyl-ThPP in the cytosol_0. 2-Acetolactate pyruvate-lyase (carboxylating) (EC 2.2.1.6), encoded by (fig|228410.6.peg.1483) and (fig|228410.6.peg.1482).
- Pyruvate + D-Arabinose => KDO in the cytosol_0. 3 deoxy D manno octulosonate D arabinose lyase pyruvate forming (EC 4.1.2.23), encoded by unknown gene.
- 2-Oxobutyrate + 2-Hydroxyethyl-ThPP <=> TPP + 2-Aceto-2-hydroxybutanoate in the cytosol_0. (S)-2-Aceto-2-hydroxybutanoate pyruvate-lyase (carboxylating) (EC 2.2.1.6), encoded by (fig|228410.6.peg.1482) and (fig|228410.6.peg.1483).
- Glycolate + Menaquinone 8 => Glyoxalate + Menaquinol 8 in the cytosol_0. Glycolate oxidase, encoded by (fig|228410.6.peg.757) and (fig|228410.6.peg.756) and (fig|228410.6.peg.758).
- Glycerol-3-phosphate + CDP-1,2-dioctadecanoylglycerol <=> CMP + Phosphatidylglycerophosphate dioctadecanoyl in the cytosol_0. Phosphatidylglycerol synthase (n-C18:0) (EC 2.7.8.5), encoded by fig|228410.6.peg.2390.
- H2O + Phosphatidylglycerophosphate dioctadecanoyl => Phosphate + H+ + Phosphatidylglycerol dioctadecanoyl in the cytosol_0. phosphatidylglycerol phosphate phosphatase (n-C18:0) (EC 3.1.3.27), encoded by fig|228410.6.peg.2874.
- Glycerol-3-phosphate + CDP-1,2-ditetradecanoylglycerol <=> CMP + Phosphatidylglycerophosphate ditetradecanoyl in the cytosol_0. Phosphatidylglycerol synthase (n-C14:0) (EC 2.7.8.5), encoded by fig|228410.6.peg.2390.
- H2O + Phosphatidylglycerophosphate ditetradecanoyl => Phosphate + H+ + Phosphatidylglycerol ditetradecanoyl in the cytosol_0. phosphatidylglycerol phosphate phosphatase (n-C14:0) (EC 3.1.3.27), encoded by fig|228410.6.peg.2874.
- Glycerol-3-phosphate + CDP-1,2-diisotetradecanoylglycerol <=> CMP + Diisotetradecanoylphosphatidylglycerophosphate in the cytosol_0. isotetradecanoyl-CDPdiacylglycerol:sn-glycerol-3-phosphate 3-phosphatidyltransferase (EC 2.7.8.5), encoded by fig|228410.6.peg.2390.
- H2O + Diisotetradecanoylphosphatidylglycerophosphate => Phosphate + H+ + Diisotetradecanoylphosphatidylglycerol in the cytosol_0. isotetradecanoyl-Phosphatidylglycerophosphate phosphohydrolase (EC 3.1.3.27), encoded by fig|228410.6.peg.2874.
- Glycerol-3-phosphate + CDP-1,2-didodecanoylglycerol <=> CMP + Phosphatidylglycerophosphate didodecanoyl in the cytosol_0. Phosphatidylglycerol synthase (n-C12:0) (EC 2.7.8.5), encoded by fig|228410.6.peg.2390.
- H2O + Phosphatidylglycerophosphate didodecanoyl => Phosphate + H+ + Phosphatidylglycerol didodecanoyl in the cytosol_0. phosphatidylglycerol phosphate phosphatase (n-C14:0) (EC 3.1.3.27), encoded by fig|228410.6.peg.2874.
- Glycerol-3-phosphate + CDP-1,2-dihexadec-9-enoylglycerol <=> CMP + Phosphatidylglycerophosphate dihexadec-9-enoyl in the cytosol_0. Phosphatidylglycerol synthase (n-C16:1) (EC 2.7.8.5), encoded by fig|228410.6.peg.2390.
- H2O + Phosphatidylglycerophosphate dihexadec-9-enoyl => Phosphate + H+ + Phosphatidylglycerol dihexadec-9-enoyl in the cytosol_0. phosphatidylglycerol phosphate phosphatase (n-C16:1) (EC 3.1.3.27), encoded by fig|228410.6.peg.2874.
- 2 H+ + Glycerol-3-phosphate + ocdca => H2O + 2-octadecanoyl-sn-glycerol 3-phosphate in the cytosol_0. Lysophospholipase L2 (2-acylglycerophosphotidate, n-C18:0) (EC 3.1.1.5), encoded by unknown gene.
- H+ + ocdca + 2-octadecanoyl-sn-glycerol 3-phosphate => H2O + 1,2-dioctadecanoyl-sn-glycerol 3-phosphate in the cytosol_0. Phospholipase A1 (phosphatidate, n-C18:0) (periplasm) (EC 3.1.1.32), encoded by unknown gene.
- CTP + 1,2-dioctadecanoyl-sn-glycerol 3-phosphate <=> PPi + H+ + CDP-1,2-dioctadecanoylglycerol in the cytosol_0. CDP-diacylglycerol synthetase (n-C18:0) (EC 2.7.7.41), encoded by fig|228410.6.peg.1924.
- L-Serine + CDP-1,2-dioctadecanoylglycerol => CMP + 2 H+ + phosphatidylserine dioctadecanoyl in the cytosol_0. Phosphatidylserine syntase (n-C18:0) (EC 2.7.8.8), encoded by fig|228410.6.peg.1479.
- 2 H+ + phosphatidylserine dioctadecanoyl <=> CO2 + phosphatidylethanolamine dioctadecanoyl in the cytosol_0. Phosphatidylserine decarboxylase (n-C18:0) (EC 4.1.1.65), encoded by fig|228410.6.peg.1480.
- NADH + H+ + 2-C-methyl-D-erythritol2-4-cyclodiphosphate => H2O + NAD + 1-Hydroxy-2-methyl-2-butenyl 4-diphosphate in the cytosol_0. 2C methyl D erythritol 2 4 cyclodiphosphate dehydratase, encoded by (fig|228410.6.peg.167) or (fig|228410.6.peg.168).
- CMP-N-acetylneuraminate + GD1a <=> CMP + H+ + GT1b in the cytosol_0. rxn03185 (EC 2.4.99.8), encoded by fig|228410.6.peg.1287.
- NAD + (R)-Mandelate <=> NADH + H+ + Benzoylformate in the cytosol_0. rxn02687 (EC 1.1.1.379, 1.2.1.-), encoded by fig|228410.6.peg.775.
- NADH + 2 H+ + Riboflavin <=> NAD + Reduced riboflavin in the cytosol_0. reduced riboflavin NAD oxidoreductase (EC 1.5.1.30, 1.5.1.41), encoded by fig|228410.6.peg.400.
- NAD + TTP <=> NADP + H+ + dTDP in the cytosol_0. NAD kinase (dTTP) (EC 2.7.1.23), encoded by fig|228410.6.peg.1659.
- H2O + gly-pro-L => Glycine + L-Proline in the cytosol_0. methionyl aminopeptidase, encoded by (fig|228410.6.peg.304) or (fig|228410.6.peg.488) or (fig|228410.6.peg.702).
- O2 + 2 2-Methylbutyryl-CoA => 2 H2O + 2 Tiglyl-CoA in the cytosol_0. (S)-2-methylbutanoyl-CoA:oxygen 2,3-oxidoreductase (EC 1.3.99.2), encoded by fig|228410.6.peg.1738.
- ATP + CoA + fa4 => PPi + AMP + fa4coa in the cytosol_0. FACOAL150(anteiso) (EC 6.2.1.3), encoded by (fig|228410.6.peg.2630) or (fig|228410.6.peg.2511) or (fig|228410.6.peg.1247) or (fig|228410.6.peg.2715) or (fig|228410.6.peg.1739).
- CTP + 1,2-diisotetradecanoyl-sn-glycerol 3-phosphate <=> PPi + H+ + CDP-1,2-diisotetradecanoylglycerol in the cytosol_0. isotetradecanoyl-phosphatidate cytidylyltransferase (EC 2.7.7.41), encoded by fig|228410.6.peg.1924.
- L-Serine + CDP-1,2-diisotetradecanoylglycerol => CMP + 2 H+ + Diisotetradecanoylphosphatidylserine in the cytosol_0. isotetradecanoyl-CDPdiacylglycerol-serine O-phosphatidyltransferase (EC 2.7.8.8), encoded by fig|228410.6.peg.1479.
- 2 H+ + Diisotetradecanoylphosphatidylserine <=> CO2 + Diisotetradecanoylphosphatidylethanolamine in the cytosol_0. isotetradecanoyl-phosphatidylserine decarboxylase (EC 4.1.1.65), encoded by fig|228410.6.peg.1480.
- L-Lactate + Ubiquinone-8 => Pyruvate + Ubiquinol-8 in the cytosol_0. lactate oxidation (EC 1.1.2.3), encoded by fig|228410.6.peg.2389.
- H2O + H+ + Biuret <=> CO2 + NH3 + Urea in the cytosol_0. Biuret amidohydrolase (EC 3.5.1.84), encoded by (fig|228410.6.peg.1968) or (fig|228410.6.peg.2210).
- D-Ribose <=> D-Ribulose in the cytosol_0. D ribose aldose ketose isomerase (EC 5.3.1.20), encoded by fig|228410.6.peg.778.
- NADH + H+ + 14-methyl-trans-pentadec-2-enoyl-ACP => NAD + 14-methyl-pentadecanoyl-ACP in the cytosol_0. 14-methyl-trans-pentadec-2-enoyl-ACP:NAD+ oxidoreductase (A-specific) (EC 1.3.1.0), encoded by fig|228410.6.peg.2476.
- H2O + AIR <=> 0.5 O2 + Phosphate + H+ + Glycolaldehyde + Toxopyrimidine in the cytosol_0. 4-amino-5-hydroxymethyl-2-methylpyrimidine synthetase, encoded by fig|228410.6.peg.41.
- ATP + NH3 + Undecaprenyl-diphospho-N-acetylmuramoyl-(N-acetylglucosamine)-L-alanyl-D-glutamyl-L-lysyl-D-alanyl-D-alanine => ADP + Phosphate + H+ + Undecaprenyl-diphospho-N-acetylmuramoyl-(N-acetylglucosamine)-L-alanyl-D-glutaminyl-L-lysyl-D-alanyl-D-alanine in the cytosol_0. Undecaprenyl-diphospho-N-acetylmuramoyl-(N-acetylglucosamine)- (EC 6.3.1.2), encoded by fig|228410.6.peg.563.
- NADH + H+ + 10-methyl-trans-undec-2-enoyl-ACP => NAD + 10-methyl-undecanoyl-ACP in the cytosol_0. 10-methyl-trans-undec-2-enoyl-ACP:NAD+ oxidoreductase (A-specific) (EC 1.3.1.0), encoded by fig|228410.6.peg.2476.
- NADH + H+ + 6-methyl-trans-hept-2-enoyl-ACP => NAD + 6-methyl-heptanoyl-ACP in the cytosol_0. 6-methyl-trans-hept-2-enoyl-ACP:NAD+ oxidoreductase (A-specific) (EC 1.3.1.0), encoded by fig|228410.6.peg.2476.
- H+ + dATP + GMP <=> GDP + dADP in the cytosol_0. guanylate kinase (GMP:dATP), encoded by fig|228410.6.peg.2530.
- NAD + 5beta-Cholestane-3alpha,7alpha,26-triol <=> NADH + H+ + 3alpha,7alpha-Dihydroxy-5beta-cholestan-26-al in the cytosol_0. rxn03282 (EC 1.1.1.1), encoded by fig|228410.6.peg.921.
- => RNA transcription in the cytosol_0. RNA transcription, encoded by (fig|228410.6.peg.432) and unknown gene and (fig|228410.6.peg.257) and unknown genes and (fig|228410.6.peg.471) and unknown gene and (fig|228410.6.peg.851) and unknown gene and (fig|228410.6.peg.2294) and (fig|228410.6.peg.2604) and (fig|228410.6.peg.2296).
- O2 + 4 H+ + 4 Cytochrome c2+ <=> 2 H2O + 4 Cytochrome c3+ in the cytosol_0. Ferrocytochrome-c:oxygen oxidoreductase (EC 1.7.2.1, 1.9.3.1), encoded by (fig|228410.6.peg.1129) or (fig|228410.6.peg.1128) or (fig|228410.6.peg.1125).
- H2O + N-Methylhexanamide <=> Methanamine + Hexanoate in the cytosol_0. N-Methylhexanamide amidohydrolase (EC 3.5.1.39), encoded by fig|228410.6.peg.2875.
- CTP + 1,2-didodecanoyl-sn-glycerol 3-phosphate <=> PPi + H+ + CDP-1,2-didodecanoylglycerol in the cytosol_0. CDP-diacylglycerol synthetase (n-C12:0) (EC 2.7.7.41), encoded by fig|228410.6.peg.1924.
- L-Serine + CDP-1,2-didodecanoylglycerol => CMP + 2 H+ + phosphatidylserine didodecanoyl in the cytosol_0. Phosphatidylserine syntase (n-C12:0) (EC 2.7.8.8), encoded by fig|228410.6.peg.1479.
- 2 H+ + phosphatidylserine didodecanoyl <=> CO2 + phosphatidylethanolamine didodecanoyl in the cytosol_0. Phosphatidylserine decarboxylase (n-C12:0) (EC 4.1.1.65), encoded by fig|228410.6.peg.1480.
- H2O + Ala-Leu => L-Alanine + L-Leucine in the cytosol_0. aminopeptidase (EC 3.4.13.18), encoded by (fig|228410.6.peg.304) or (fig|228410.6.peg.488) or (fig|228410.6.peg.702).
- NAD + Secondary alcohol <=> NADH + H+ + Ketone in the cytosol_0. Secondary_alcohol:NAD+ oxidoreductase (EC 1.1.1.1), encoded by fig|228410.6.peg.921.
- ATP + CoA + fa12 => PPi + AMP + fa12coa in the cytosol_0. FACOAL170(anteiso) (EC 6.2.1.3), encoded by (fig|228410.6.peg.1739) or (fig|228410.6.peg.2715) or (fig|228410.6.peg.2511) or (fig|228410.6.peg.2630) or (fig|228410.6.peg.1247).
- O2 + 2-Octaprenyl-6-methoxyphenol => H2O + 2-Octaprenyl-6-methoxy-1,4-benzoquinone in the cytosol_0. 2-octaprenyl-6-methoxyphenol hydroxylase, encoded by fig|228410.6.peg.980.
- => Protein biosynthesis in the cytosol_0. Protein biosynthesis, encoded by (fig|228410.6.peg.447) and (fig|228410.6.peg.458) and (fig|228410.6.peg.433) and (fig|228410.6.peg.1134) and (fig|228410.6.peg.2528) and (fig|228410.6.peg.1066) and (fig|228410.6.peg.169) and (fig|228410.6.peg.2620) and (fig|228410.6.peg.1148) and (fig|228410.6.peg.402) and (fig|228410.6.peg.449) and (fig|228410.6.peg.2297) and (fig|228410.6.peg.2325) and (fig|228410.6.peg.491) and (fig|228410.6.peg.469) and (fig|228410.6.peg.225) and unknown gene and (fig|228410.6.peg.1441) and (fig|228410.6.peg.2305) and (fig|228410.6.peg.2299) and (fig|228410.6.peg.451) and (fig|228410.6.peg.467) and (fig|228410.6.peg.202) and (fig|228410.6.peg.459) and (fig|228410.6.peg.444) and (fig|228410.6.peg.222) and ((fig|228410.6.peg.2412) or (fig|228410.6.peg.470)) and (fig|228410.6.peg.1317) and (fig|228410.6.peg.456) and (fig|228410.6.peg.1262) and (fig|228410.6.peg.1929) and (fig|228410.6.peg.453) and (fig|228410.6.peg.450) and (fig|228410.6.peg.1665) and (fig|228410.6.peg.46) and (fig|228410.6.peg.1316) and (fig|228410.6.peg.448) and (fig|228410.6.peg.1442) and (fig|228410.6.peg.464) and (fig|228410.6.peg.223) and (fig|228410.6.peg.1817) and (fig|228410.6.peg.445) and (fig|228410.6.peg.461) and (fig|228410.6.peg.463) and (fig|228410.6.peg.2306) and (fig|228410.6.peg.701) and (fig|228410.6.peg.2298) and (fig|228410.6.peg.1067) and (fig|228410.6.peg.1609) and (fig|228410.6.peg.2167) and (fig|228410.6.peg.1064) and (fig|228410.6.peg.452) and (fig|228410.6.peg.455) and (fig|228410.6.peg.1939) and ((fig|228410.6.peg.2442) or (fig|228410.6.peg.2211)) and (fig|228410.6.peg.1877) and (fig|228410.6.peg.1666) and (fig|228410.6.peg.1844) and (fig|228410.6.peg.446) and (fig|228410.6.peg.1647) and (fig|228410.6.peg.2327) and (fig|228410.6.peg.468) and (fig|228410.6.peg.454) and (fig|228410.6.peg.253) and (fig|228410.6.peg.472) and (fig|228410.6.peg.195) and (fig|228410.6.peg.1069) and (fig|228410.6.peg.457) and ((fig|228410.6.peg.2643) or (fig|228410.6.peg.2637)) and (fig|228410.6.peg.460) and (fig|228410.6.peg.1065) and (fig|228410.6.peg.1646) and unknown gene and (fig|228410.6.peg.2326) and (fig|228410.6.peg.443) and (fig|228410.6.peg.1272) and (fig|228410.6.peg.1874).
- CTP + 1,2-dihexadec-9-enoyl-sn-glycerol 3-phosphate <=> PPi + H+ + CDP-1,2-dihexadec-9-enoylglycerol in the cytosol_0. CDP-diacylglycerol synthetase (n-C16:1) (EC 2.7.7.41), encoded by fig|228410.6.peg.1924.
- L-Serine + CDP-1,2-dihexadec-9-enoylglycerol => CMP + 2 H+ + phosphatidylserine dihexadec-9-enoyl in the cytosol_0. Phosphatidylserine syntase (n-C16:1) (EC 2.7.8.8), encoded by fig|228410.6.peg.1479.
- 2 H+ + phosphatidylserine dihexadec-9-enoyl <=> CO2 + phosphatidylethanolamine dihexadec-9enoyl in the cytosol_0. Phosphatidylserine decarboxylase (n-C16:1) (EC 4.1.1.65), encoded by fig|228410.6.peg.1480.
- CTP + 1,2-dianteisopentadecanoyl-sn-glycerol 3-phosphate <=> PPi + H+ + CDP-1,2-dianteisopentadecanoylglycerol in the cytosol_0. anteisopentadecanoyl-phosphatidate cytidylyltransferase (EC 2.7.7.41), encoded by fig|228410.6.peg.1924.
- L-Serine + CDP-1,2-dianteisopentadecanoylglycerol => CMP + 2 H+ + Dianteisopentadecanoylphosphatidylserine in the cytosol_0. anteisopentadecanoyl-CDPdiacylglycerol-serine O-phosphatidyltransferase (EC 2.7.8.8), encoded by fig|228410.6.peg.1479.
- 2 H+ + Dianteisopentadecanoylphosphatidylserine <=> CO2 + Dianteisopentadecanoylphosphatidylethanolamine in the cytosol_0. anteisopentadecanoyl-phosphatidylserine decarboxylase (EC 4.1.1.65), encoded by fig|228410.6.peg.1480.
- ATP + CoA + hexadecenoate => PPi + AMP + Hexadecenoyl-CoA in the cytosol_0. fatty-acid--CoA ligase (hexadecenoate), peroxisomal, encoded by (fig|228410.6.peg.2511) or (fig|228410.6.peg.2630) or (fig|228410.6.peg.1247) or (fig|228410.6.peg.1739) or (fig|228410.6.peg.2715).
- UDP-glucosamine <=> UDP-galactosamine in the cytosol_0. UDPglucosamine 4-epimerase (EC 5.1.3.16), encoded by (fig|228410.6.peg.559) or (fig|228410.6.peg.763).
- ALCTT <=> 2-Oxo-3-hydroxyisovalerate in the cytosol_0. 2-Acetolactate methylmutase (EC 5.4.99.3), encoded by fig|228410.6.peg.1481.
- ATP + Phycite <=> ADP + D-Erythritol 4-phosphate in the cytosol_0. ATP:erythritol 4-phosphotransferase (EC 2.7.1.27), encoded by (fig|228410.6.peg.2391) or (fig|228410.6.peg.2392).
- H2O + 5-Hydroxyisourate => CO2 + H+ + (R)-Allantoin in the cytosol_0. rxn04132, encoded by unknown gene.
- D-Glucose <=> D-Fructose in the cytosol_0. D glucose aldose ketose isomerase (EC 5.3.1.5), encoded by fig|228410.6.peg.2540.
- D-mannose-6-phosphate <=> D-fructose-6-phosphate in the cytosol_0. D mannose 6 phosphate aldose ketose isomerase (EC 5.3.1.8), encoded by fig|228410.6.peg.2526.
- ITP + D-fructose-6-phosphate <=> H+ + IDP + D-fructose-1,6-bisphosphate in the cytosol_0. ITP:D-fructose-6-phosphate 1-phosphotransferase (EC 2.7.1.11), encoded by fig|228410.6.peg.78.
- UTP + D-fructose-6-phosphate <=> UDP + H+ + D-fructose-1,6-bisphosphate in the cytosol_0. UTP:D-fructose-6-phosphate 1-phosphotransferase (EC 2.7.1.11), encoded by fig|228410.6.peg.78.
- CTP + D-fructose-6-phosphate <=> H+ + CDP + D-fructose-1,6-bisphosphate in the cytosol_0. CTP:D-fructose-6-phosphate 1-phosphotransferase (EC 2.7.1.11), encoded by fig|228410.6.peg.78.
- D-glucose-6-phosphate <=> D-fructose-6-phosphate in the cytosol_0. D glucose 6 phosphate aldose ketose isomerase (EC 5.3.1.9), encoded by fig|228410.6.peg.2540.
- H2O2 + Methanol <=> 2 H2O + Formaldehyde in the cytosol_0. methanol hydrogen peroxide oxidoreductase (EC 1.11.1.21, 1.11.1.6, 1.11.1.7), encoded by ((fig|228410.6.peg.1374) or (fig|228410.6.peg.2030) or (fig|228410.6.peg.1381) or (fig|228410.6.peg.2031) or (fig|228410.6.peg.2114)) or ((fig|228410.6.peg.1375) or (fig|228410.6.peg.2031) or (fig|228410.6.peg.1376) or (fig|228410.6.peg.2030)).
- NAD + Formaldehyde + Mycothiol <=> NADH + H+ + S-Formylmycothiol in the cytosol_0. formaldehyde:NAD+ oxidoreductase (mycothiol-formylating) (EC 1.2.1.-, 1.2.1.66), encoded by fig|228410.6.peg.775.
- 2-Dehydropantoate <=> Formaldehyde + 3-Methyl-2-oxobutanoate in the cytosol_0. 2 dehydropantoate formaldehyde lyase 3 methyl 2 oxobutanoate forming (EC 2.1.2.11, 4.1.2.12), encoded by fig|228410.6.peg.983.
- ATP + Protein histidine <=> ADP + H+ + Protein N-pros-phosphohistidine in the cytosol_0. ATP:protein-L-histidine N(pi)-phosphotransferase (EC 2.7.13.1), encoded by fig|228410.6.peg.2401.
- UDP-glucose + 4-Coumarate <=> UDP + 4-O-beta-D-Glucosyl-4-hydroxycinnamate in the cytosol_0. UDPglucose:trans-4-hydroxycinnamate 4-O-beta-D-glucosyltransferase (EC 2.4.1.126), encoded by fig|228410.6.peg.1353.
- ATP + CoA + fa1 => PPi + AMP + fa1coa in the cytosol_0. FACOAL140(ISO) (EC 6.2.1.3), encoded by (fig|228410.6.peg.2715) or (fig|228410.6.peg.1739) or (fig|228410.6.peg.2630) or (fig|228410.6.peg.2511) or (fig|228410.6.peg.1247).
- 2 DMAPP + Aspulvinone E <=> 2 PPi + 2 H+ + Aspulvinone H in the cytosol_0. Dimethylallyl-diphosphate:aspulvinone-E dimethylallyltransferase (EC 2.5.1.35), encoded by fig|228410.6.peg.2060.
- CTP + 1,2-dioctadec-11-enoyl-sn-glycerol 3-phosphate <=> PPi + H+ + CDP-1,2-dioctadec-11-enoylglycerol in the cytosol_0. CDP-diacylglycerol synthetase (n-C18:1) (EC 2.7.7.41), encoded by fig|228410.6.peg.1924.
- L-Serine + CDP-1,2-dioctadec-11-enoylglycerol => CMP + 2 H+ + phosphatidylserine dioctadec-11-enoyl in the cytosol_0. Phosphatidylserine syntase (n-C18:1) (EC 2.7.8.8), encoded by fig|228410.6.peg.1479.
- 2 H+ + phosphatidylserine dioctadec-11-enoyl <=> CO2 + phosphatidylethanolamine dioctadec-11-enoyl in the cytosol_0. Phosphatidylserine decarboxylase (n-C18:1) (EC 4.1.1.65), encoded by fig|228410.6.peg.1480.
- CMP-N-acetylneuraminate + GM2 <=> CMP + H+ + GD2 in the cytosol_0. rxn06750 (EC 2.4.99.8), encoded by fig|228410.6.peg.1287.
- CTP + 1,2-dihexadecanoyl-sn-glycerol 3-phosphate <=> PPi + H+ + CDP-1,2-dihexadecanoylglycerol in the cytosol_0. CDP-diacylglycerol synthetase (n-C16:0) (EC 2.7.7.41), encoded by fig|228410.6.peg.1924.
- L-Serine + CDP-1,2-dihexadecanoylglycerol => CMP + 2 H+ + phosphatidylserine dihexadecanoyl in the cytosol_0. Phosphatidylserine syntase (n-C16:0) (EC 2.7.8.8), encoded by fig|228410.6.peg.1479.
- 2 H+ + phosphatidylserine dihexadecanoyl <=> CO2 + phosphatidylethanolamine dihexadecanoyl in the cytosol_0. Phosphatidylserine decarboxylase (n-C16:0) (EC 4.1.1.65), encoded by fig|228410.6.peg.1480.
- Isopentenyldiphosphate + pendp => PPi + H+ + all-trans-Hexaprenyl diphosphate in the cytosol_0. PPTT (EC 2.5.1.-, 2.5.1.33), encoded by fig|228410.6.peg.2148.
- Isopentenyldiphosphate + all-trans-Hexaprenyl diphosphate => PPi + H+ + all-trans-Heptaprenyl diphosphate in the cytosol_0. trans-hexaprenyltranstransferase (EC 2.5.1.-, 2.5.1.30), encoded by fig|228410.6.peg.2148.
- NADH + H+ + 4-methyl-trans-pent-2-enoyl-ACP => NAD + 4-methyl-pentanoyl-ACP in the cytosol_0. 4-methyl-trans-pent-2-enoyl-ACP:NAD+ oxidoreductase (A-specific) (EC 1.3.1.0), encoded by fig|228410.6.peg.2476.
- NADH + H+ + 12-methyl-trans-tridec-2-enoyl-ACP => NAD + 12-methyl-tridecanoyl-ACP in the cytosol_0. 12-methyl-trans-tridec-2-enoyl-ACP:NAD+ oxidoreductase (A-specific) (EC 1.3.1.0), encoded by fig|228410.6.peg.2476.
- Protein serine <=> [Protein]-D-serine in the cytosol_0. [Protein]-L-serine epimerase (EC 5.1.1.16), encoded by (fig|228410.6.peg.497) or (fig|228410.6.peg.2460).
- 4a-Hydroxytetrahydrobiopterin <=> H2O + Dihydrobiopterin in the cytosol_0. 4a-hydroxytetrahydrobiopterin hydro-lyase (EC 4.2.1.96), encoded by fig|228410.6.peg.84.
- ATP + CoA + fa11 => PPi + AMP + fa11coa in the cytosol_0. FACOAL170(ISO) (EC 6.2.1.3), encoded by (fig|228410.6.peg.1247) or (fig|228410.6.peg.2630) or (fig|228410.6.peg.2511) or (fig|228410.6.peg.2715) or (fig|228410.6.peg.1739).
- ATP + DPG <=> ADP + Phosphate + H+ + cDPG in the cytosol_0. cyclic 2,3-diphosphoglycerate synthase (EC 4.6.1.-), encoded by fig|228410.6.peg.1572.
- CMP-N-acetylneuraminate + alpha-N-Acetylneuraminyl-2,3-beta-D-galactosyl-R <=> CMP + H+ + alpha-N-Acetylneuraminyl-2,8-alpha-N-acetylneuraminyl-2,3-beta-D- galactosyl-R in the cytosol_0. CMP N acetylneuraminate alpha N acetylneuraminyl 2 3 beta D galactoside alpha 2 8 N acetylneuraminyltransferase (EC 2.4.99.8), encoded by fig|228410.6.peg.1287.
- UDP-glucose + Sinapate <=> UDP + 4-O-beta-D-Glucosyl-sinapate in the cytosol_0. UDPglucose:sinapate 4-O-beta-D-glucosyltransferase (EC 2.4.1.126), encoded by fig|228410.6.peg.1353.
- Acetyl-CoA + Chloramphenicol <=> CoA + Chloramphenicol 3-acetate in the cytosol_0. Acetyl-CoA:chloramphenicol O3-acetyltransferase (EC 2.3.1.28), encoded by fig|228410.6.peg.2458.
- H2O + S-Methyl-3-phospho-1-thio-D-glycerate <=> Phosphate + H+ + S-Methyl-1-thio-D-glycerate in the cytosol_0. S-Methyl-3-phospho-1-thio-D-glycerate phosphohydrolase (EC 3.1.3.14), encoded by fig|228410.6.peg.2418.
- 3-Lysolecithin <=> 2-Lysolecithin in the cytosol_0. Lysolecithin 2,3-acylmutase (EC 5.4.1.1), encoded by fig|228410.6.peg.593.
- ATP + CoA + fa3 => PPi + AMP + fa3coa in the cytosol_0. FACOAL150(ISO) (EC 6.2.1.3), encoded by (fig|228410.6.peg.2715) or (fig|228410.6.peg.1739) or (fig|228410.6.peg.2630) or (fig|228410.6.peg.2511) or (fig|228410.6.peg.1247).
- CTP + 1,2-diisopentadecanoyl-sn-glycerol 3-phosphate <=> PPi + H+ + CDP-1,2-diisopentadecanoylglycerol in the cytosol_0. isopentadecanoyl-phosphatidate cytidylyltransferase (EC 2.7.7.41), encoded by fig|228410.6.peg.1924.
- L-Serine + CDP-1,2-diisopentadecanoylglycerol => CMP + 2 H+ + Diisopentadecanoylphosphatidylserine in the cytosol_0. isopentadecanoyl-CDPdiacylglycerol-serine O-phosphatidyltransferase (EC 2.7.8.8), encoded by fig|228410.6.peg.1479.
- 2 H+ + Diisopentadecanoylphosphatidylserine <=> CO2 + Diisopentadecanoylphosphatidylethanolamine in the cytosol_0. isopentadecanoyl-phosphatidylserine decarboxylase (EC 4.1.1.65), encoded by fig|228410.6.peg.1480.
- NAD + 3-Hydroxyisobutyrate <=> NADH + H+ + 3-Oxo-2-methylpropanoate in the cytosol_0. 3-Hydroxy-2-methylpropanoate:NAD+ oxidoreductase (EC 1.1.1.31), encoded by fig|228410.6.peg.1715.
- NAD + Dihydrolipoamide <=> NADH + H+ + Lipoamide in the cytosol_0. Dihydrolipoamide:NAD+ oxidoreductase (EC 1.8.1.4), encoded by ((fig|228410.6.peg.866) or (fig|228410.6.peg.2599)) or (fig|228410.6.peg.2426).
- NADH + H+ + 8-methyl-trans-non-2-enoyl-ACP => NAD + 8-methyl-nonanoyl-ACP in the cytosol_0. 8-methyl-trans-non-2-enoyl-ACP:NAD+ oxidoreductase (A-specific) (EC 1.3.1.0), encoded by fig|228410.6.peg.2476.
- ATP + NH3 + Undecaprenyl-diphospho-N-acetylmuramoyl--N-acetylglucosamine-L-ala-D-glu-meso-2-6-diaminopimeloyl-D-ala-D-ala => ADP + Phosphate + H+ + Undecaprenyl-diphospho-N-acetylmuramoyl-(N-acetylglucosamine)-L-alanyl-D-glutaminyl-meso-2,6-diaminopimeloyl-D-alanyl-D-alanine in the cytosol_0. Undecaprenyl-diphospho-N-acetylmuramoyl-(N-acetylglucosamine)- (EC 6.3.1.2), encoded by fig|228410.6.peg.563.
- AMP + Triphosphate <=> ADP + PPi in the cytosol_0. adenylate kinase (Inorganic triphosphate), encoded by fig|228410.6.peg.2170.
- H2O + 5-Hydroxyisourate => CO2 + H+ + Allantoin in the cytosol_0. rxn04133, encoded by unknown gene.
- UDP-glucose + H+ + 4-Coumarate <=> UDP + p-Coumaroyl-D-glucose in the cytosol_0. hydroxycinnamoyl glucosyltransferase (EC 2.4.1.126), encoded by fig|228410.6.peg.1353.
- NADP + Protein dithiol <=> NADPH + H+ + Protein disulfide in the cytosol_0. protein dithiol NADP oxidoreductase (EC 1.8.1.8), encoded by fig|228410.6.peg.2673.
- H2O + Cystathionine => NH3 + Pyruvate + Homocysteine in the cytosol_0. Cystathionine L-homocysteine-lyase (deaminating) (EC 4.4.1.8), encoded by fig|228410.6.peg.2685.
- NADH + H+ + trans-Octodec-2-enoyl-ACP => NAD + Octodecanoyl-ACP in the cytosol_0. trans-Octodec-2-enoyl-ACP:NAD+ oxidoreductase (A-specific) (EC 1.3.1.0), encoded by fig|228410.6.peg.2476.
- O-Acetyl-L-serine + 3,4-Dihydroxypyridine <=> Acetate + 2 H+ + 3-(3,4-Dihydroxypyridin-1-yl)-L-alanine in the cytosol_0. O3-Acetyl-L-serine acetate-lyase (adding 3,4-dihydroxypyridin-1-yl) (EC 2.5.1.52), encoded by fig|228410.6.peg.1760.
- O2 + 2 Isobutyryl-CoA => 2 H2O + 2 Methacrylyl-CoA in the cytosol_0. 2-Methylpropanoyl-CoA:oxygen 2,3-oxidoreductase (EC 1.3.99.2), encoded by fig|228410.6.peg.1738.
- CMP-N-acetylneuraminate + GM1 <=> CMP + H+ + GD1b in the cytosol_0. rxn06759 (EC 2.4.99.8), encoded by fig|228410.6.peg.1287.
- CTP + 1,2-ditetradecanoyl-sn-glycerol 3-phosphate <=> PPi + H+ + CDP-1,2-ditetradecanoylglycerol in the cytosol_0. CDP-diacylglycerol synthetase (n-C14:0) (EC 2.7.7.41), encoded by fig|228410.6.peg.1924.
- L-Serine + CDP-1,2-ditetradecanoylglycerol => CMP + 2 H+ + phosphatidylserine ditetradecanoyl in the cytosol_0. Phosphatidylserine syntase (n-C14:0) (EC 2.7.8.8), encoded by fig|228410.6.peg.1479.
- 2 H+ + phosphatidylserine ditetradecanoyl <=> CO2 + phosphatidylethanolamine ditetradecanoyl in the cytosol_0. Phosphatidylserine decarboxylase (n-C14:0) (EC 4.1.1.65), encoded by fig|228410.6.peg.1480.
- S-Alkyl-L-cysteine S-oxide <=> Dehydroalanine + Alkyl sulfenate in the cytosol_0. S-Alkyl-L-cysteine S-oxide alkyl-sulfenate-lyase (EC 4.4.1.4), encoded by fig|228410.6.peg.2685.
- ATP + CoA + octadecenoate => PPi + AMP + Octadecenoyl-CoA in the cytosol_0. fatty-acid--CoA ligase (octadecenoate), encoded by (fig|228410.6.peg.2511) or (fig|228410.6.peg.2630) or (fig|228410.6.peg.1247) or (fig|228410.6.peg.1739) or (fig|228410.6.peg.2715).
- NAD + 4-(Phosphonooxy)-threonine <=> NADH + CO2 + 3-Amino-2-oxopropyl phosphate in the cytosol_0. 4-(phosphonooxy)threonine:NAD oxidoreductase (EC 1.1.1.262), encoded by fig|228410.6.peg.992.
- H2O + Adenosine 3-5-bisphosphate => Phosphate + AMP in the cytosol_0. Adenosine 3 5 bisphosphate 3 phosphohydrolase (EC 3.1.3.7), encoded by unknown gene.
- ATP + heptosyl-heptosyl-kdo2-lipidA => ADP + 4 H+ + phospho-heptosyl-heptosyl-kdo2-lipidA in the cytosol_0. LPS heptose kinase I (LPS core synthesis), encoded by unknown gene.
- ADP-L-glycero-D-manno-heptose + phospho-heptosyl-heptosyl-kdo2-lipidA => ADP + heptosyl-phospho-heptosyl-heptosyl-kdo2-lipidA in the cytosol_0. heptosyltransferase III (LPS core synthesis), encoded by unknown gene.
- ATP + heptosyl-phospho-heptosyl-heptosyl-kdo2-lipidA => ADP + H+ + phospho-heptosyl-phospho-heptosyl-heptosyl-kdo2-lipidA in the cytosol_0. LPS heptose kinase II (LPS core synthesis), encoded by unknown gene.
- CMP-KDO + phospho-heptosyl-phospho-heptosyl-heptosyl-kdo2-lipidA => CMP + H+ + kdo-phospho-heptosyl-phospho-heptosyl-heptosyl-kdo2-lipidA in the cytosol_0. 3-deoxy-D-manno-octulosonic acid transferase III (LPS core biosynthesis), encoded by unknown gene.
- 4 H+ + dTDP-rhamnose + kdo-phospho-heptosyl-phospho-heptosyl-heptosyl-kdo2-lipidA => dTDP + inner core oligosaccharide lipid A in the cytosol_0. rhamnosyltransferase I (LPS core biosynthesis), encoded by unknown gene.
- UDP-glucose + inner core oligosaccharide lipid A => UDP + 4 H+ + glucosyl-inner core oligosaccharide lipid A in the cytosol_0. glucosyltransferase I (LPS core synthesis), encoded by unknown gene.
- UDP-glucose + glucosyl-inner core oligosaccharide lipid A => UDP + galactosyl-glucosyl-inner core oligosaccharide lipid A in the cytosol_0. galactosyltransferase I (LPS core synthesis), encoded by unknown gene.
- UDP-glucose + galactosyl-glucosyl-inner core oligosaccharide lipid A => UDP + glucosyl-galactosyl-glucosyl-inner core oligosaccharide lipid A in the cytosol_0. glucosyltransferase II (LPS core synthesis), encoded by unknown gene.
- UDP-glucose + glucosyl-galactosyl-glucosyl-inner core oligosaccharide lipid A => UDP + glucosyl-glucosyl-galactosyl-glucosyl-inner core oligosaccharide lipid A in the cytosol_0. glucosyltransferase III (LPS core synthesis), encoded by unknown gene.
- ADP-L-glycero-D-manno-heptose + glucosyl-glucosyl-galactosyl-glucosyl-inner core oligosaccharide lipid A => ADP + core oligosaccharide lipid A in the cytosol_0. heptosyltransferase IV (LPS core synthesis), encoded by unknown gene.
- ATP + H2CO3 + AIR => ADP + Phosphate + H+ + 5'-Phosphoribosyl-4-carboxy-5-aminoimidazole in the cytosol_0. NCAIR synthetase and NCAIR mutase, encoded by unknown gene.
- Malonyl-CoA + Anthranilate <=> CoA + N-Malonylanthranilate in the cytosol_0. Malonyl-CoA:anthranilate N-malonyltransferase (EC 2.3.1.113), encoded by fig|228410.6.peg.2765.
- ATP + H2CO3 + Holo-[carboxylase] <=> ADP + Phosphate + H+ + Carboxybiotin-carboxyl-carrier protein in the cytosol_0. biotin-carboxyl-carrier-protein:carbon-dioxide ligase (ADP-forming) (EC 6.3.4.14), encoded by (fig|228410.6.peg.731) and (fig|228410.6.peg.732) and (fig|228410.6.peg.2762) and unknown gene.
- Acetyl-CoA + Carboxybiotin-carboxyl-carrier protein => Malonyl-CoA + Holo-[carboxylase] in the cytosol_0. Acetyl-CoA:carbon-dioxide ligase (ADP-forming) (EC 6.4.1.2), encoded by (fig|228410.6.peg.1133) and (fig|228410.6.peg.781).
- ADPglucose + glycogen(n-1) <=> ADP + Glycogen in the cytosol_0. glycogen synthase (ADPGlc) (EC 2.4.1.21), encoded by fig|228410.6.peg.2541.
- Phosphate + Glycogen <=> Glucose-1-phosphate + glycogen(n-1) in the cytosol_0. 1 4 alpha glucan branching enzyme, encoded by (fig|228410.6.peg.81) or (fig|228410.6.peg.514).